Butanoate metabolism in Escherichia coli PA15
Subsystem of AGORA2 Escherichia coli PA15, a genome-scale metabolic model of Escherichia coli PA15, version 2.01. It holds 8 reactions and 7 genes.

1. (S)-3-Hydroxybutanoyl-coa[c] 3-epimerase (3HBCOAE), EC 5.1.2.3
   (S)-3-hydroxybutanoyl-CoA(4-) <-> (R)-3-hydroxybutanoyl-CoA(4-)  (cytosol)
   Genes: ECPA15_RS26620 or ECPA15_RS18400

2. Acetyl-CoA:acetoacetyl-CoA transferase, reversible (ACACCTr), EC 2.8.3.8
   Acetoacetyl-CoA + Acetate <-> Acetoacetate + Acetyl-CoA  (cytosol)
   Genes: ECPA15_RS13565 and ECPA15_RS13565

3. Acetyl-CoA:butyrate-CoA transferase, reversible (BUTCTr), EC 2.8.3.8
   Acetate + Butanoyl-CoA <-> Acetyl-CoA + Butyrate  (cytosol)
   Genes: ECPA15_RS13565 and ECPA15_RS13565

4. glutaryl-CoA dehydrogenase (GLUTCOADH2), EC 1.3.8.6
   Flavin adenine dinucleotide oxidized + glutaryl-CoA(5-) + proton -> crotonoyl-CoA(4-) + Carbon dioxide + Flavin adenine dinucleotide reduced  (cytosol)

5. acyl-CoA dehydrogenase (butanoyl-CoA) (ACOAD1), EC 1.3.8.1
   crotonoyl-CoA(4-) + proton + Nicotinamide adenine dinucleotide - reduced <-> Butanoyl-CoA + Nicotinamide adenine dinucleotide  (cytosol)
   Genes: ECPA15_RS02480

6. malate decarboxylating oxidoreductase (decarboxylating) (MALDDH), EC 1.1.1.83
   D-Malate + Nicotinamide adenine dinucleotide -> Carbon dioxide + Nicotinamide adenine dinucleotide - reduced + Pyruvate  (cytosol)
   Genes: ECPA15_RS14140 and ECPA15_RS14140

7. succinate-semialdehyde dehydrogenase (NAD), reversible (SSALxr), EC 1.2.1.16, 1.2.1.24
   Water + Nicotinamide adenine dinucleotide + Succinic semialdehyde <-> 2 proton + Nicotinamide adenine dinucleotide - reduced + Succinate  (cytosol)
   Genes: ECPA15_RS12265

8. succinate-semialdehyde dehydrogenase (NADP), reversible (SSALyr), EC 1.2.1.16
   Water + Nicotinamide adenine dinucleotide phosphate + Succinic semialdehyde <-> 2 proton + Nicotinamide adenine dinucleotide phosphate - reduced + Succinate  (cytosol)
   Genes: ECPA15_RS19945